Cardiolipin Biosynthesis CL(18:2(9Z,12Z)/22:5(4Z,7Z,10Z,13Z,16Z)/18:1(9Z)/22:6(4Z,7Z,10Z,13Z,16Z,19Z)) (PW302304)

Organism: Mus musculus
Category: Metabolic
Propagated by homology from PW220256

Summary:
Cardiolipin (CL) is an important component of the inner mitochondrial membrane where it constitutes about 20% of the total lipid composition. It is essential for the optimal function of numerous enzymes that are involved in mitochondrial energy metabolism (Wikipedia). Cardiolipin biosynthesis occurs mainly in the mitochondria, but there also exists an alternative synthesis route for CDP-diacylglycerol that takes place in the endoplasmic reticulum. This second route may supplement this pathway. All membrane-localized enzymes are coloured dark green in the image. First, dihydroxyacetone phosphate (or glycerone phosphate) from glycolysis is used by the cytosolic enzyme glycerol-3-phosphate dehydrogenase [NAD(+)] to synthesize sn-glycerol 3-phosphate. Second, the mitochondrial outer membrane enzyme glycerol-3-phosphate acyltransferase esterifies an acyl-group to the sn-1 position of sn-glycerol 3-phosphate to form 1-acyl-sn-glycerol 3-phosphate (lysophosphatidic acid or LPA). Third, the enzyme 1-acyl-sn-glycerol-3-phosphate acyltransferase converts LPA into phosphatidic acid (PA or 1,2-diacyl-sn-glycerol 3-phosphate) by esterifying an acyl-group to the sn-2 position of the glycerol backbone. PA is then transferred to the inner mitochondrial membrane to continue cardiolipin synthesis. Fourth, magnesium-dependent phosphatidate cytidylyltransferase catalyzes the conversion of PA into CDP-diacylglycerol. Fifth, CDP-diacylglycerol--glycerol-3-phosphate 3-phosphatidyltransferase synthesizes phosphatidylglycerophosphate (PGP). Sixth, phosphatidylglycerophosphatase and protein-tyrosine phosphatase dephosphorylates PGP to form phosphatidylglycerol (PG). Last, cardiolipin synthase catalyzes the synthesis of cardiolipin by transferring a phosphatidyl group from a second CDP-diacylglycerol to PG. It requires a divalent metal cation cofactor.

Reactions among these elements:
1. Dihydroxyacetone phosphate + NADH => Glycerol 3-phosphate + NAD; catalyst: Glycerol-3-phosphate dehydrogenase [NAD(+)], cytoplasmic (Gpd1)
2. Linoleoyl-CoA + Glycerol 3-phosphate => Coenzyme A + LysoPA(18:2(9Z,12Z)/0:0); catalyst: Glycerol-3-phosphate acyltransferase (Gpam), glycerol-3-phosphate acyltransferase
3. LysoPA(18:2(9Z,12Z)/0:0) + Osbondoyl-CoA => PA(18:2(9Z,12Z)/22:5(4Z,7Z,10Z,13Z,16Z)) + Coenzyme A; catalyst: 1-Acyl-sn-glycerol-3-phosphate acyltransferase epsilon (Agpat5)
4. Cytidine triphosphate + PA(18:2(9Z,12Z)/22:5(4Z,7Z,10Z,13Z,16Z)) => Pyrophosphate + CDP-DG(18:2(9Z,12Z)/22:5(4Z,7Z,10Z,13Z,16Z)); catalyst: Phosphatidate cytidylyltransferase 2 (Cds2)
5. CDP-DG(18:2(9Z,12Z)/22:5(4Z,7Z,10Z,13Z,16Z)) + Glycerol 3-phosphate => PGP(18:2(9Z,12Z)/22:5(4Z,7Z,10Z,13Z,16Z)) + Cytidine monophosphate; catalyst: CDP-diacylglycerol--glycerol-3-phosphate 3-phosphatidyltransferase, mitochondrial (Pgs1)

Proteins:
Glycerol-3-phosphate dehydrogenase [NAD(+)], cytoplasmic (Gpd1, P13707); Glycerol-3-phosphate dehydrogenase [NAD(+)], cytoplasmic (Gpd1, Q5DTS5); 1-Acyl-sn-glycerol-3-phosphate acyltransferase epsilon (Agpat5, Q9D1E8); 1-acyl-sn-glycerol-3-phosphate acyltransferase epsilon (Agpat5, Q8CGN6); Phosphatidate cytidylyltransferase 2 (Cds2, Q99L43); Phosphatidate cytidylyltransferase 2 (Cds2, Q6NSU1); CDP-diacylglycerol--glycerol-3-phosphate 3-phosphatidyltransferase, mitochondrial (Pgs1, Q8BHF7); CDP-diacylglycerol--glycerol-3-phosphate 3-phosphatidyltransferase, mitochondrial (Pgs1, Q8R4R7); Phosphatidylglycerophosphatase and protein-tyrosine phosphatase 1 (Ptpmt1, Q66GT5); Phosphatidylglycerophosphatase and protein-tyrosine phosphatase 1 (Ptpmt1, Q9D622); Glycerol-3-phosphate acyltransferase; Cardiolipin synthase

Genes in the diagram:
Gpam, Crls1

Metabolites:
CDP-DG(18:1(9Z)/22:6(4Z,7Z,10Z,13Z,16Z,19Z)); CDP-DG(18:2(9Z,12Z)/22:5(4Z,7Z,10Z,13Z,16Z)); Coenzyme A; Cytidine monophosphate; Cytidine triphosphate; Dihydroxyacetone phosphate; Glycerol 3-phosphate; Hydrogen Ion; Linoleoyl-CoA; LysoPA(18:2(9Z,12Z)/0:0); NAD; NADH; Osbondoyl-CoA; PA(18:2(9Z,12Z)/22:5(4Z,7Z,10Z,13Z,16Z)); PG(16:0/16:0); PGP(18:2(9Z,12Z)/22:5(4Z,7Z,10Z,13Z,16Z)); Phosphate; Pyrophosphate; Water